Citrate cycle (TCA cycle) in Staphylococcus aureus 08BA02176
Subsystem of 1229492.3 (emmamglass/PATHGENN), a genome-scale metabolic model of Staphylococcus aureus 08BA02176. It holds 12 reactions and 15 genes.
The model file names no subsystems; reactions are grouped by the subsystem or pathway that their identifiers have in BiGG, VMH, KEGG or MetaCyc, so a group may be only a fragment of its pathway.
The model names genes by KEGG entries, such as gap:GAPWK_1458. These are probably homologs, not this organism's own genes.

1. Complex_II, EC 1.3.5.1
   Succinate + Q ⇌ Fumarate + QH2  (cytosol)
   Genes: gap:GAPWK_1458 or salv:SALWKB2_0870 or saub:C248_1177 or sau:SA0996 or sau:SA0994

2. Fumarate Hydratase, EC 4.2.1.2
   L-Malate ⇌ H2O + Fumarate  (cytosol)
   Genes: sug:SAPIG1917 or ccv:CCV52592_0433

3. Succinate Thiokinase, EC 6.2.1.5
   ATP + CoA + Succinate ⇌ ADP + Phosphate + Succinyl-CoA  (cytosol)
   Genes: sud:ST398NM01_1246 or sau:SA1088

4. 2-oxoacid dehydrogenase family protein, EC 2.3.1.61
   Succinyl-CoA + Dihydrolipoamide-E ⇌ S-Succinyldihydrolipoamide-E + CoA  (cytosol)
   Genes: sud:ST398NM01_1414

5. 2-oxoglutarate dehydrogenase E1 component, putative / oxoglutarate decarboxylase, putative / alpha-ketoglutaric dehydrogenase, putative, EC 1.2.4.2
   3-Carboxy-1-hydroxypropyl-ThPP + Enzyme N6-(lipoyl)lysine ⇌ TPP + S-Succinyldihydrolipoamide-E  (cytosol)
   Genes: sas:SAS1356

6. 2-Oxoglutarate Dehydrogenase E1 Component, Putative / Oxoglutarate Decarboxylase, Putative / Alpha-Ketoglutaric Dehydrogenase, Putative, EC 1.2.4.2
   2-Oxoglutarate + TPP + H+ → 3-Carboxy-1-hydroxypropyl-ThPP + CO2  (cytosol)
   Genes: sas:SAS1356

7. Pyruvic Carboxylase, EC 6.4.1.1
   ATP + Pyruvate + H2CO3 → ADP + Phosphate + Oxaloacetate + H+  (cytosol)
   Genes: sug:SAPIG1111

8. Citrate Synthase, EC 2.3.3.1, 2.3.3.16, 2.3.3.3
   H2O + Acetyl-CoA + Oxaloacetate → Citrate + CoA + H+  (cytosol)
   Genes: sau:SA1518

9. Aconitate Hydratase, EC 4.2.1.3, 4.2.1.4
   Citrate ⇌ H2O + cis-Aconitate  (cytosol)
   Genes: sug:SAPIG1352

10. Aconitate Hydratase, Cytoplasmic, Putative / Citrate Hydro-Lyase/Aconitase, Putative, EC 4.2.1.3
   cis-Aconitate + H2O ⇌ Isocitrate  (cytosol)
   Genes: sug:SAPIG1352

11. Isocitrate:Nadp+ Oxidoreductase, EC 1.1.1.42
   NADP + Isocitrate ⇌ NADPH + H+ + Oxalosuccinate  (cytosol)
   Genes: sud:ST398NM01_1748

12. IDH (ambiguous), EC 1.1.1.42, 4.1.1.-
   Oxalosuccinate + H+ → CO2 + 2-Oxoglutarate  (cytosol)
   Genes: sud:ST398NM01_1748

Genes: gap:GAPWK_1458, salv:SALWKB2_0870, saub:C248_1177, sau:SA0996, sau:SA0994, sug:SAPIG1917, ccv:CCV52592_0433, sud:ST398NM01_1414, sas:SAS1356, sau:SA1518, sug:SAPIG1352, sud:ST398NM01_1246, sau:SA1088, sug:SAPIG1111, sud:ST398NM01_1748